Galactose metabolism in Bifidobacterium longum E18
Subsystem of AGORA2 Bifidobacterium longum E18, a genome-scale metabolic model of Bifidobacterium longum E18, version 2.01. It holds 7 reactions and 13 genes.

reaction | equation | compartment | EC | gene rule | PMID
LACZ: b-galactosidase | H2O + Lactose -> D-Galactose + D-glucose | cytosol | 3.2.1.23 | 1322347.3.peg.367 or 1322347.3.peg.681 or 1322347.3.peg.1551 or 1322347.3.peg.469 or 1322347.3.peg.683 or 1322347.3.peg.1552 | -
GALK: Galactokinase | ATP + D-Galactose -> ADP + D-galactopyranose 1-phosphate + H+ | cytosol | 2.7.1.6 | 1322347.3.peg.423 | -
GALT: Galactose-1-Phosphate Uridylyltransferase | D-galactopyranose 1-phosphate + H+ + UTP <-> Diphosphate + UDP-D-galactose(2-) | cytosol | 2.7.7.10, 2.7.7.64 | 1322347.3.peg.422 | -
UDPG4E: UDPglucose 4-Epimerase | UDPglucose <-> UDP-D-galactose(2-) | cytosol | 5.1.3.2 | 1322347.3.peg.392 or 1322347.3.peg.386 or 1322347.3.peg.1682 or 1322347.3.peg.1655 | -
UGLT: UDPglucose-Hexose-1-Phosphate Uridylyltransferase | D-galactopyranose 1-phosphate + UDPglucose <-> D-Glucose 1-phosphate + UDP-D-galactose(2-) | cytosol | 2.7.7.12 | - | -
GALU: UTP-Glucose-1-Phosphate Uridylyltransferase | D-Glucose 1-phosphate + H+ + UTP <-> Diphosphate + UDPglucose | cytosol | 2.7.7.9 | 1322347.3.peg.1068 | -
TGBPA: Tagatose-bisphosphate aldolase | D-Tagatose 1,6-biphosphate <-> Dihydroxyacetone phosphate + Glyceraldehyde 3-phosphate | cytosol | 4.1.2.40 | - | -

Genes: 1322347.3.peg.423, 1322347.3.peg.422, 1322347.3.peg.1068, 1322347.3.peg.367, 1322347.3.peg.681, 1322347.3.peg.1551, 1322347.3.peg.469, 1322347.3.peg.683, 1322347.3.peg.1552, 1322347.3.peg.392, 1322347.3.peg.386, 1322347.3.peg.1682, 1322347.3.peg.1655